# De Novo Triacylglycerol Biosynthesis TG(16:0/20:3(8Z,11Z,14Z)/20:0) (SMP0032796, PW033696)

Organism: Homo sapiens
Category: Metabolic

## Description
A triglyceride (TG, triacylglycerol, TAG, or triacylglyceride) is an ester derived from glycerol and three fatty acids. Triglycerides are the main constituents of body fat in humans and other animals, as well as vegetable fat. They are also present in the blood to enable the bidirectional transference of adipose fat and blood glucose from the liver, and are a major component of human skin oils. (Wikipedia) De novo biosynthesis of triglycerides is also known as the phosphatidic acid pathway, and it is mainly associated with the liver and adipose tissue. All membrane-localized enzymes are coloured dark green in the image. First, dihydroxyacetone phosphate (or glycerone phosphate) from glycolysis is used by the cytosolic enzyme glycerol-3-phosphate dehydrogenase [NAD(+)] to synthesize sn-glycerol 3-phosphate. Second, the mitochondrial outer membrane enzyme glycerol-3-phosphate acyltransferase esterifies an acyl-group to the sn-1 position of sn-glycerol 3-phosphate to form 1-acyl-sn-glycerol 3-phosphate (lysophosphatidic acid or LPA). The next three steps are localized to the endoplasmic reticulum membrane. The enzyme 1-acyl-sn-glycerol-3-phosphate acyltransferase converts LPA into phosphatidic acid (1,2-diacyl-sn-glycerol 3-phosphate) by esterifying an acyl-group to the sn-2 position of the glycerol backbone. Next, magnesium-dependent phosphatidate phosphatase catalyzes the conversion of phosphatidic acid into diacylglycerol. Last, the enzyme diacylglycerol O-acyltransferase synthesizes triacylglycerol from diacylglycerol and a fatty acyl-CoA.

## Reactions and transport
1. NADH + Dihydroxyacetone phosphate + Hydrogen Ion => NAD + Glycerol 3-phosphate; catalysed by Glycerol-3-phosphate dehydrogenase [NAD(+)], cytoplasmic (GPD1)
2. Palmityl-CoA + Glycerol 3-phosphate => Coenzyme A + LPA(16:0/0:0); catalysed by Glycerol-3-phosphate acyltransferase 1, mitochondrial (GPAM)
3. Dihomo-gamma-Linolenoyl-CoA + LPA(16:0/0:0) => Coenzyme A + PA(16:0/20:3(8Z,11Z,14Z)); catalysed by 1-acyl-sn-glycerol-3-phosphate acyltransferase alpha (AGPAT1)
4. Water + PA(16:0/20:3(8Z,11Z,14Z)) => DG(16:0/20:3(8Z,11Z,14Z)/0:0) + Phosphate; catalysed by Phosphatidate phosphatase LPIN1 (LPIN1)
5. Eicosanoyl-CoA + DG(16:0/20:3(8Z,11Z,14Z)/0:0) => Coenzyme A + TG(16:0/20:3(8Z,11Z,14Z)/20:0); catalysed by Diacylglycerol O-acyltransferase 1 (DGAT1)

## Linked pathways
Glycolysis via Dihydroxyacetone phosphate

## Proteins
1-acyl-sn-glycerol-3-phosphate acyltransferase alpha (AGPAT1, Q99943); Diacylglycerol O-acyltransferase 1 (DGAT1, O75907); Glycerol-3-phosphate acyltransferase 1, mitochondrial (GPAM, Q9HCL2); Glycerol-3-phosphate dehydrogenase [NAD(+)], cytoplasmic (GPD1, P21695); Phosphatidate phosphatase LPIN1 (LPIN1, Q14693)

## Metabolites
Coenzyme A; DG(16:0/20:3(8Z,11Z,14Z)/0:0); Dihomo-gamma-Linolenoyl-CoA; Dihydroxyacetone phosphate; Eicosanoyl-CoA; Glycerol 3-phosphate; Hydrogen Ion; LPA(16:0/0:0); NAD; NADH; PA(16:0/20:3(8Z,11Z,14Z)); Palmityl-CoA; Phosphate; TG(16:0/20:3(8Z,11Z,14Z)/20:0); Water

## References
PMID 18238778, PMID 21873652, PMID 16214399, PMID 8944226, PMID 24549054, PMID 7772607, PMID 14702039, PMID 17974005